Generated by homology with MetaCyc database (JunGeng/Microbiota-D3): sucrose degradation III (sucrose invertase)
Organism: Amedibacillus dolichus DSM 3991
3 reactions and 4 genes.

1. glucokinase;alpha-D-glucopyranose 6-kinase;ATP:D-glucose 6-phosphotransferase;hexokinase, EC 2.7.1.1, 2.7.1.2
   ATP + D-Glucose => ADP + D-glucose-6-phosphate + H+  (system)
   Genes: EUBDOL_RS01695 [WP_004797900.1]

2. phosphohexose isomerase;phosphoglucose isomerase;glucose-6-phosphate isomerase;Glucose-6-phosphate isomerase;glucose 6-phosphate isomerase, EC 5.3.1.9
   D-glucose-6-phosphate <=> beta-D-fructofuranose 6-phosphate  (system)
   Genes: EUBDOL_RS07245 [WP_004800133.1]

3. fructokinase;ATP:D-fructose 6-phosphotransferase;manno(fructo)kinase, EC 2.7.1.4
   ATP + beta-D-fructofuranose => ADP + beta-D-fructofuranose 6-phosphate + H+  (system)
   Genes: EUBDOL_RS01960 [WP_004798001.1] or EUBDOL_RS02530 [WP_004798160.1]